EMBL GEMs Hungatella hathewayi WAL 18680: Glycerolipid metabolism
Organism: Hungatella hathewayi WAL 18680
3 reactions and 5 genes.
The model file names no subsystems; reactions are grouped by the subsystem or pathway that their identifiers have in BiGG, VMH, KEGG or MetaCyc, so a group may be only a fragment of its pathway.

1. Alcohol dehydrogenase  glycerol  NADP (ALCD19y), EC 1.1.1.72
   D-Glyceraldehyde + H+ + Nicotinamide adenine dinucleotide phosphate - reduced => Glycerol + Nicotinamide adenine dinucleotide phosphate  (cytosol)
   Genes: WP_006782339.1

2. Dihydroxyacetone kinase (DHAK), EC 2.7.1.29
   ATP + Dihydroxyacetone => ADP + Dihydroxyacetone phosphate + H+  (cytosol)
   Genes: WP_006778288.1 or WP_006778922.1 or WP_006780645.1

3. D-Glyceraldehyde dehydrogenase (GLYALDDr), EC 1.2.1.3
   D-Glyceraldehyde + H2O + Nicotinamide adenine dinucleotide => (R)-Glycerate + 2 H+ + Nicotinamide adenine dinucleotide - reduced  (cytosol)
   Genes: WP_006779398.1